Co-Culture Model (esig626/Metabolic_Networks): Transport, Endoplasmic Reticular
Organism: an organism or community that the file does not name
53 reactions.
The model file names no subsystems; reactions are grouped by the subsystem or pathway that their identifiers have in BiGG, VMH, KEGG or MetaCyc, so a group may be only a fragment of its pathway.

1. Cholesterol precursor intracellular transport
   Cholesta-5,7-dien-3beta-ol [endoplasmic_reticulum] ⇌ Cholesta-5,7-dien-3beta-ol [cytoplasm]

2. S-Adenosyl-L-homocysteine intracellular diffusion
   S-Adenosyl-L-homocysteine [cytoplasm] ⇌ S-Adenosyl-L-homocysteine [endoplasmic_reticulum]

3. S-Adenosyl-L-methionine intracellular diffusion
   S-Adenosyl-L-methionine [cytoplasm] ⇌ S-Adenosyl-L-methionine [endoplasmic_reticulum]

4. AMP/ATP transporter, endoplasmic reticulum
   AMP C10H12N5O7P [endoplasmic_reticulum] + ATP C10H12N5O13P3 [cytoplasm] ⇌ AMP C10H12N5O7P [cytoplasm] + ATP C10H12N5O13P3 [endoplasmic_reticulum]

5. Carbamoyl phosphate transport, endoplasmic reticulum
   Carbamoyl phosphate [cytoplasm] + Phosphate [cytoplasm] + Diphosphate [cytoplasm] ⇌ Carbamoyl phosphate [endoplasmic_reticulum] + Phosphate [endoplasmic_reticulum] + Diphosphate [endoplasmic_reticulum]

6. Ceramide transport protein
   Ceramide (homo sapiens) [cytoplasm] ⇌ Ceramide (homo sapiens) [endoplasmic_reticulum]

7. Ceramide transport protein
   Glucocerebroside (homo sapiens) [cytoplasm] ⇌ Glucocerebroside (homo sapiens) [endoplasmic_reticulum]

8. Choline intracellular transport
   Choline C5H14NO [endoplasmic_reticulum] ⇌ Choline C5H14NO [cytoplasm]

9. CO2 endoplasmic reticular transport via diffusion
   CO2 [cytoplasm] ⇌ CO2 [endoplasmic_reticulum]

10. COA transporter, endoplasmic reticulum
   CoA [cytoplasm] ⇌ CoA [endoplasmic_reticulum]

11. Estradiol intracellular transport
   Estradiol c [endoplasmic_reticulum] ⇌ Estradiol c [cytoplasm]

12. Estrone intracellular transport
   Estrone cytosol [endoplasmic_reticulum] ⇌ Estrone cytosol [cytoplasm]

13. FOR transporter, endoplasmic reticulum
   Formate [cytoplasm] ⇌ Formate [endoplasmic_reticulum]

14. Glucose 6 phosphate endoplasmic reticular transport via diffusion
   D-Glucose 6-phosphate [cytoplasm] ⇌ D-Glucose 6-phosphate [endoplasmic_reticulum]

15. D-glucurono-6,3-lactone transport, endoplasmic reticulum
   D-glucurono-6,3-lactone [cytoplasm] ⇌ D-glucurono-6,3-lactone [endoplasmic_reticulum]

16. Glucose transport, endoplasmic reticulum
   D-Glucose [cytoplasm] ⇌ D-Glucose [endoplasmic_reticulum]

17. Glucuronate endoplasmic reticular transport
   D-Glucuronate [cytoplasm] ⇌ D-Glucuronate [endoplasmic_reticulum]

18. L-gulonate endoplasmic reticular export
   guln [endoplasmic_reticulum] ⇌ guln [cytoplasm]

19. H2O endoplasmic reticulum transport
   H2O [cytoplasm] ⇌ H2O [endoplasmic_reticulum]

20. Palmitate ER export
   Hexadecanoate (n-C16:0) [endoplasmic_reticulum] ⇌ Hexadecanoate (n-C16:0) [cytoplasm]

21. H transporter, endoplasmic reticulum
   H+ [cytoplasm] ⇌ H+ [endoplasmic_reticulum]

22. NADPH transporter, endoplasmic reticulum
   NADPH [cytoplasm] ⇌ NADPH [endoplasmic_reticulum]

23. NADP transporter, endoplasmic reticulum
   NADP+ [endoplasmic_reticulum] ⇌ NADP+ [cytoplasm]

24. O2  transport  endoplasmic reticulum
   O2 [cytoplasm] ⇌ O2 [endoplasmic_reticulum]

25. Phosphatidate scramblase
   Phosphatidic acid (homo sapiens) [cytoplasm] ⇌ Phosphatidic acid (homo sapiens) [endoplasmic_reticulum]

26. Phosphatidylcholine scramblase
   Phosphatidylcholine (homo sapiens) [cytoplasm] ⇌ Phosphatidylcholine (homo sapiens) [endoplasmic_reticulum]

27. Phosphatidylethanolamine scramblase
   Phosphatidylethanolamine (homo sapiens) [cytoplasm] ⇌ Phosphatidylethanolamine (homo sapiens) [endoplasmic_reticulum]

28. Transport of Lysophosphatidylethanolamine
   2 Phosphatidylethanolamine (homo sapiens) [cytoplasm] ⇌ 2 Phosphatidylethanolamine (homo sapiens) [endoplasmic_reticulum]

29. Phosphate transport, endoplasmic reticulum
   Phosphate [endoplasmic_reticulum] ⇌ Phosphate [cytoplasm]

30. Diphosphate transporter, endoplasmic reticulum
   Diphosphate [cytoplasm] ⇌ Diphosphate [endoplasmic_reticulum]

31. Retinoyl glucuronide efflux (13-cis) from ER
   13-cis-retinoyl glucuronide [endoplasmic_reticulum] ⇌ 13-cis-retinoyl glucuronide [cytoplasm]

32. Retinoyl glucuronide efflux (13-cis)
   13-cis-retinoyl glucuronide [cytoplasm] ⇌ 13-cis-retinoyl glucuronide [extracellular]

33. Retinoyl glucuronide efflux from ER
   Retinoyl glucuronide [endoplasmic_reticulum] ⇌ Retinoyl glucuronide [cytoplasm]

34. Retinoic acid transport in ER
   Retinoate [cytoplasm] ⇌ Retinoate [endoplasmic_reticulum]

35. Retinoic acid transport in ER (13-cis)
   13-cis-retinoate [cytoplasm] ⇌ 13-cis-retinoate [endoplasmic_reticulum]

36. Sphinganine intracellular transport
   Sphinganine C18H40NO2 [endoplasmic_reticulum] ⇌ Sphinganine C18H40NO2 [cytoplasm]

37. Sphingosine intracellular transport
   Sphingosine cytosol [cytoplasm] ⇌ Sphingosine cytosol [endoplasmic_reticulum]

38. Sphingosine-1-phosphate transport
   Sphingosine 1-phosphate [cytoplasm] ⇌ Sphingosine 1-phosphate [endoplasmic_reticulum]

39. Trimethyl-L-lysine transport (ER to cytosol)
   N6,N6,N6-Trimethyl-L-lysine [endoplasmic_reticulum] ⇌ N6,N6,N6-Trimethyl-L-lysine [cytoplasm]

40. Testosterone intracellular transport
   Tststerone c [endoplasmic_reticulum] ⇌ Tststerone c [cytoplasm]

41. Thromboxane A2 intracellular transport
   Thromboxane A2 [cytoplasm] ⇌ Thromboxane A2 [endoplasmic_reticulum]

42. Lipid, flip-flop intracellular transport
   7alpha-Hydroxycholest-4-en-3-one [cytoplasm] ⇌ 7alpha-Hydroxycholest-4-en-3-one [endoplasmic_reticulum]

43. Lipid, flip-flop intracellular transport
   7alpha,12alpha-Dihydroxycholest-4-en-3-one [cytoplasm] ⇌ 7alpha,12alpha-Dihydroxycholest-4-en-3-one [endoplasmic_reticulum]

44. 24 trihydroxy cholesterol transport
   7-alpha,24(S)-Dihydroxycholesterol [endoplasmic_reticulum] ⇌ 7-alpha,24(S)-Dihydroxycholesterol [cytoplasm]

45. 25 trihydroxy cholesterol transport
   7-alpha,25-Dihydroxycholesterol [endoplasmic_reticulum] ⇌ 7-alpha,25-Dihydroxycholesterol [cytoplasm]

46. 27 trihydroxy cholesterol transport
   7-alpha,27-Dihydroxycholesterol [endoplasmic_reticulum] ⇌ 7-alpha,27-Dihydroxycholesterol [cytoplasm]

47. Ammonia Er Transport, Diffusion
   Ammonium [cytoplasm] ⇌ Ammonium [endoplasmic_reticulum]

48. UDPgalactose Transport, Endoplasmatic Reticulum
   UDPgalactose [cytoplasm] ⇌ UDPgalactose [endoplasmic_reticulum]

49. HMR 9634
   Ethanolamine phosphate C2H7NO4P [endoplasmic_reticulum] ⇌ Ethanolamine phosphate C2H7NO4P [cytoplasm]

50. UDPGlcA endoplasmic reticulum transport via UMP antiport
   UDP-D-glucuronate [endoplasmic_reticulum] + UMP C9H11N2O9P [cytoplasm] ⇌ UDP-D-glucuronate [cytoplasm] + UMP C9H11N2O9P [endoplasmic_reticulum]

51. UDP-Glc endoplasmic reticulum transport via CMP antiport
   UDPglucose [cytoplasm] + UMP C9H11N2O9P [endoplasmic_reticulum] ⇌ UDPglucose [endoplasmic_reticulum] + UMP C9H11N2O9P [cytoplasm]

52. UDP-Xyl endoplasmic reticular transport via CMP antiport
   UDP-D-xylose [cytoplasm] + UMP C9H11N2O9P [endoplasmic_reticulum] ⇌ UDP-D-xylose [endoplasmic_reticulum] + UMP C9H11N2O9P [cytoplasm]

53. UMP transport (ER)
   UMP C9H11N2O9P [cytoplasm] ⇌ UMP C9H11N2O9P [endoplasmic_reticulum]